One subsystem of Paracoccus_newNamespaces_cFBA (Riemer1818/cattlelyst_models_2021), a genome-scale metabolic model of Paracoccus denitrificans: 3 reactions and 3 genes.
The model file names no subsystems; reactions are grouped by the subsystem or pathway that their identifiers have in BiGG, VMH, KEGG or MetaCyc, so a group may be only a fragment of its pathway.

1. Biotin sulfoxide reductase
   H+ + NADPH + d-biotin d-sulfoxide ⇌ H2O + BIOT + NADP  (cytosol)
   Genes: fig|266.10.peg.3477

2. 6 Carboxyhexanoyl CoA L alanine C carboxyhexanoyltransferase decarboxylating, EC 2.3.1.47
   H+ + L-Alanine + Pimeloyl-CoA → CoA + CO2 + 8-Amino-7-oxononanoate  (cytosol)
   Genes: fig|266.10.peg.3760

3. S-Adenosyl-L-methionine:8-amino-7-oxononanoate aminotransferase, EC 2.6.1.62
   S-Adenosyl-L-methionine + 8-Amino-7-oxononanoate ⇌ 7-8-Diaminononanoate + S-Adenosyl-4-methylthio-2-oxobutanoate  (cytosol)
   Genes: fig|266.10.peg.3762

Subsystem: Biotin metabolism